Path2Models BMID000000142364: Ubiquinone and other terpenoid-quinone biosynthesis
Organism: Helicobacter pylori SNT49
9 reactions and 5 genes.
The model assigns no subsystems; reactions are grouped by the KEGG pathway of their KEGG reaction, so a group may be only a fragment of its pathway. Arrows are two-way because the pipeline did not curate directions.

1. 4-hydroxy-3-polyprenylbenzoate carboxy-lyase (MNXR59754_i), EC 4.1.1.-
   H(+) + 4-Hydroxy-3-polyprenylbenzoate ⇌ CO(2) + 2-Polyprenylphenol  (intracellular)
   Genes: HPSNT_05245 or HPSNT_07310

2. 3-octaprenyl-4-hydroxybenzoate carboxy-lyase (MNXR3978_i), EC 4.1.1.-
   H(+) + 4-hydroxy-3-octaprenylbenzoate ⇌ CO(2) + 2-octaprenylphenol  (intracellular)
   Genes: HPSNT_05245 or HPSNT_07310

3. R06859 (MNXR60302_i), EC 2.1.1.163
   H(+) + Phylloquinone + S-adenosyl-L-homocysteine ⇌ S-adenosyl-L-methionine + demethylphylloquinone  (intracellular)
   Genes: HPSNT_07350

4. S-adenosyl-L-methione:demethylmenaquinone methyltransferase (MNXR59755_i), EC 2.1.1.163
   H(+) + S-adenosyl-L-homocysteine + Menaquinone ⇌ S-adenosyl-L-methionine + 2-Demethylmenaquinone  (intracellular)
   Genes: HPSNT_07350

5. R08774 (MNXR60917_i), EC 2.1.1.201
   S-adenosyl-L-homocysteine + 2-Polyprenyl-3-methyl-6-methoxy-1,4-benzoquinone ⇌ S-adenosyl-L-methionine + 2-Polyprenyl-6-methoxy-1,4-benzoquinone  (intracellular)
   Genes: HPSNT_07350

6. methyltransferase (MNXR56039_i), EC 2.1.1.163, 2.1.1.201
   H(+) + S-adenosyl-L-homocysteine + 2-Octaprenyl-3-methyl-6-methoxy-1,4-benzoquinone ⇌ S-adenosyl-L-methionine + 6-methoxy-2-octaprenyl-1,4-benzoquinone  (intracellular)
   Genes: HPSNT_07350

7. L-tyrosine:2-oxoglutarate aminotransferase (MNXR32524_i), EC 2.6.1.1, 2.6.1.5, 2.6.1.57, 2.6.1.9
   2-oxoglutarate + L-tyrosine zwitterion ⇌ 3-(4-hydroxyphenyl)pyruvate + L-glutamate  (intracellular)
   Genes: HPSNT_03470

8. Polyisopentenylpyrolinate:4-hydroxybenzoate nonaprenyltransferase (MNXR59756_i), EC 2.5.1.-, 2.5.1.39
   H(+) + diphosphate(3-) + 4-Hydroxy-3-polyprenylbenzoate ⇌ 4-hydroxybenzoate + all-trans-Polyprenyl diphosphate  (intracellular)
   Genes: HPSNT_06810

9. all-trans-octaprenyl-diphosphate:4-hydroxybenzoate 3-octaprenyltransferase (MNXR55621_i), EC 2.5.1.-, 2.5.1.39
   4-hydroxybenzoate + all-trans-Octaprenyl diphosphate ⇌ diphosphate(3-) + 4-hydroxy-3-octaprenylbenzoate  (intracellular)
   Genes: HPSNT_06810

Genes: HPSNT_05245, HPSNT_07310, HPSNT_06810, HPSNT_07350, HPSNT_03470